One subsystem of AGORA2 Leuconostoc mesenteroides subsp mesenteroides J18, a genome-scale metabolic model of Leuconostoc mesenteroides subsp mesenteroides J18, version 2.01: 6 reactions and 12 genes.
Reactions are grouped by the subsystem they have in other AGORA2 strains.

- D-Glutamate <=> L-glutamate in the cytoplasm. glutamate racemase (EC 5.1.1.3), encoded by 1107880.3.547.peg. MetaNetX MNXR31606.
- 2-Oxoglutarate + L-alanine <=> L-glutamate + Pyruvate in the cytoplasm. L-Alanine Transaminase (EC 2.6.1.2), no gene assigned. Rhea 19456; KEGG R00258; MetaNetX MNXR95698.
- ATP + L-glutamate + proton <=> ADP + L-Glutamyl 1-phosphate in the cytoplasm. ATP:L-glutamate 1-phosphotransferase, encoded by WP_014324483.1 or WP_014324543.1 or WP_014324287.1 or MI1_RS08570 or WP_014325181.1 or WP_014324220.1.
- ATP + L-glutamate + Ammonium => ADP + L-glutamine + proton + hydrogenphosphate in the cytoplasm. Glutamine Synthetase (EC 6.3.1.2), encoded by 1107880.3.655_18.peg. Rhea 16172; KEGG R00253; MetaNetX MNXR100024.
- 2 L-glutamate + Nicotinamide adenine dinucleotide phosphate <=> 2-Oxoglutarate + L-glutamine + proton + Nicotinamide adenine dinucleotide phosphate - reduced in the cytoplasm. L-Glutamate:NADP+ oxidoreductase (transaminating) (EC 1.4.1.13), encoded by MI1_RS03960 and MI1_RS03965. MetaNetX MNXR31609.
- 2-Oxoglutarate + L-glutamine + proton + Nicotinamide adenine dinucleotide - reduced => 2 L-glutamate + Nicotinamide adenine dinucleotide in the cytoplasm. glutamate synthase (NADH2) (EC 1.4.1.13), encoded by 1107880.3.757_1.peg or 1107880.3.758_2.peg. MetaNetX MNXR31608.

Genes: WP_014324483.1, WP_014324543.1, WP_014324287.1, MI1_RS08570, WP_014325181.1, WP_014324220.1, 1107880.3.655_18.peg, MI1_RS03960, MI1_RS03965, 1107880.3.547.peg, 1107880.3.757_1.peg, 1107880.3.758_2.peg

Subsystem: Glutamate metabolism